Thiamine metabolism in Haemophilus influenzae (strain PittGG)
Subsystem of Path2Models BMID000000140343, a genome-scale metabolic model of Haemophilus influenzae (strain PittGG). It holds 9 reactions and 12 genes.
The model assigns no subsystems; reactions are grouped by the KEGG pathway of their KEGG reaction, so a group may be only a fragment of its pathway. Arrows are two-way because the pipeline did not curate directions.

reaction | equation | compartment | EC | gene rule | PMID
MNXR59331_i: Thiamin hydrolase | H2O + Thiamine <=> H(+) + 4-amino-5-hydroxymethyl-2-methylpyrimidine + 5-(2-hydroxyethyl)-4-methylthiazole | intracellular | 3.5.99.2 | CGSHiGG_04595 | -
MNXR2946_i: ATP:4-methyl-5-(2-hydroxyethyl)-thiazole 2-phosphotransferase | H(+) + ADP + 4-methyl-5-(2-phosphonatooxyethyl)thiazole(2-) <=> ATP + 5-(2-hydroxyethyl)-4-methylthiazole | intracellular | 2.7.1.50 | CGSHiGG_05260 or MetaCyc_GJA4_911_MONOMER | -
MNXR48815_i: L-cysteine:[ThiI] sulfurtransferase | L-cysteine zwitterion + [Enzyme]-cysteine <=> L-alanine zwitterion + [Enzyme]-S-sulfanylcysteine | intracellular | 2.8.1.7 | CGSHiGG_04700 | -
MNXR17315_i: R07461 | [Enzyme]-S-sulfanylcysteine + C15813 <=> C15814 | intracellular | - | CGSHiGG_01065 | -
MNXR55960_i: 2-methyl-4-amino-5-hydroxymethylpyrimidine-diphosphate:4-methyl-5-(2-phosphoethyl)-thiazole 2-methyl-4-aminopyridine-5-methenyltransferase | H(+) + 2-Methyl-4-amino-5-hydroxymethylpyrimidine diphosphate + 4-methyl-5-(2-phosphonatooxyethyl)thiazole(2-) <=> diphosphate(3-) + thiamine(1+) monophosphate(2-) | intracellular | 2.5.1.3 | CGSHiGG_05275 or MetaCyc_GJA4_912_MONOMER or MetaCyc_GJA4_916_MONOMER | -
MNXR55959_i: ATP:thiamin-phosphate phosphotransferase | ATP + thiamine(1+) monophosphate(2-) <=> ADP + Thiamine diphosphate | intracellular | 2.7.4.16 | CGSHiGG_01435 or MetaCyc_GJA4_244_MONOMER | -
MNXR55934_i: Thiamin diphosphate phosphohydrolase | H2O + Thiamine diphosphate <=> H(+) + thiamine(1+) monophosphate(2-) + phosphate | intracellular | 3.6.1.15 | CGSHiGG_01435 | -
MNXR1819_i: 1-Deoxy-D-xylulose-5-phosphate pyruvate-lyase (carboxylating) | H(+) + pyruvate + D-glyceraldehyde 3-phosphate <=> CO(2) + 1-deoxy-D-xylulose 5-phosphate(2-) | intracellular | 2.2.1.7 | CGSHiGG_01080 or MetaCyc_GJA4_187_MONOMER | -
MNXR19154_i: 2-(2-carboxy-4-methylthiazol-5-yl)ethyl phosphate isomerase | 2-(2-carboxy-4-methylthiazol-5-yl)ethyl phosphate <=> (R,Z)- 2-(2-carboxy-4-methylthiazol-5(2H)-ylidene)ethyl phosphate | intracellular | 5.3.99.10 | - | -

Genes: CGSHiGG_01435, MetaCyc_GJA4_244_MONOMER, CGSHiGG_04595, CGSHiGG_01065, CGSHiGG_04700, CGSHiGG_05260, MetaCyc_GJA4_911_MONOMER, CGSHiGG_05275, MetaCyc_GJA4_912_MONOMER, MetaCyc_GJA4_916_MONOMER, CGSHiGG_01080, MetaCyc_GJA4_187_MONOMER